One subsystem of 84521.0 (lanl/friendlyNets), a genome-scale metabolic model of Dolosicoccus paucivorans: 4 reactions and 3 genes.
The model file names no subsystems; reactions are grouped by the subsystem or pathway that their identifiers have in BiGG, VMH, KEGG or MetaCyc, so a group may be only a fragment of its pathway.

- Inositol 1-phosphate + H2O → L-Inositol + Phosphate in the cytosol. 1D-myo-Inositol 1-phosphate phosphohydrolase (EC 3.1.3.25), encoded by WP_102227944.1.
- 5-Dehydro-2-deoxy-D-gluconate + ATP → DKHP + ADP + H+ in the cytosol. ATP:5-dehydro-2-deoxy-D-gluconate 6-phosphotransferase (EC 2.7.1.92), encoded by WP_102227386.1.
- 5-Deoxy glucuronic acid ⇌ DKH in the cytosol. 5-Deoxy-glucuranate isomerase (EC 5.3.1.-), encoded by WP_102227387.1.
- Inositol 4-phosphate + H2O → Phosphate + L-Inositol in the cytosol. 1D-myo-Inositol 4-phosphate phosphohydrolase (EC 3.1.3.25), encoded by WP_102227944.1.

Subsystem: Inositol phosphate metabolism